Histidine metabolism in Saccharomyces cerevisiae S288C
Subsystem of The Consensus Genome-Scale Metabolic Model of Yeast (hongzhonglu/digital_cell_course), a genome-scale metabolic model of Saccharomyces cerevisiae S288C. It holds 12 reactions and 9 genes.

reaction | equation | compartment | EC | gene rule | PMID
r_0225: ATP phosphoribosyltransferase | ATP + PRPP → 5-phosphoribosyl-ATP + diphosphate | cytoplasm | 2.4.2.17 | HIS1 [YER055C] | -
r_0910: phosphoribosyl-ATP pyrophosphatase | 5-phosphoribosyl-ATP + H2O → 1-(5-phosphoribosyl)-5'-AMP + diphosphate + H+ | cytoplasm | 1.1.1.23, 3.5.4.19, 3.6.1.31 | HIS4 [YCL030C] | -
r_0909: phosphoribosyl-AMP cyclohydrolase | 1-(5-phosphoribosyl)-5'-AMP + H2O → 1-(5-phospho-D-ribosyl)-5-[(5-phospho-D-ribosylamino)methylideneamino]imidazole-4-carboxamide | cytoplasm | 1.1.1.23, 3.5.4.19, 3.6.1.31 | HIS4 [YCL030C] | 7049842
r_0007: 1-(5-phosphoribosyl)-5-[(5-phosphoribosylamino)methylideneamino)imidazole-4-carboxamide isomerase | 1-(5-phospho-D-ribosyl)-5-[(5-phospho-D-ribosylamino)methylideneamino]imidazole-4-carboxamide → 5-[(5-phospho-1-deoxy-D-ribulos-1-ylamino)methylideneamino]-1-(5-phospho-D-ribosyl)imidazole-4-carboxamide | cytoplasm | 5.3.1.16 | HIS6 [YIL020C] | -
r_0563: Imidazole-glycerol-3-phosphate synthase | 5-[(5-phospho-1-deoxy-D-ribulos-1-ylamino)methylideneamino]-1-(5-phospho-D-ribosyl)imidazole-4-carboxamide + L-glutamine → AICAR + D-erythro-1-(imidazol-4-yl)glycerol 3-phosphate + H+ + L-glutamate | cytoplasm | 2.4.2.-, 4.1.3.- | HIS7 [YBR248C] | -
r_0564: imidazoleglycerol-phosphate dehydratase | D-erythro-1-(imidazol-4-yl)glycerol 3-phosphate → 3-(imidazol-4-yl)-2-oxopropyl dihydrogen phosphate + H2O | cytoplasm | 4.2.1.19 | HIS3 [YOR202W] | -
r_0538: histidinol-phosphate transaminase | 3-(imidazol-4-yl)-2-oxopropyl dihydrogen phosphate + L-glutamate → 2-oxoglutarate + L-histidinol phosphate | cytoplasm | 2.6.1.9 | HIS5 [YIL116W] | -
r_0537: histidinol-phosphatase | H2O + L-histidinol phosphate → L-histidinol + phosphate | cytoplasm | 3.1.3.15 | HIS2 [YFR025C] | -
r_0536: histidinol dehydrogenase | H2O + L-histidinol + 2 NAD → 3 H+ + L-histidine + 2 NADH | cytoplasm | 1.1.1.23, 3.5.4.19, 3.6.1.31 | HIS4 [YCL030C] | -
r_0541: hnRNP arginine N-methyltransferase | L-histidine + S-adenosyl-L-methionine → H+ + N(pros)-methyl-L-histidine + S-adenosyl-L-homocysteine | cytoplasm | 2.1.1.- | HMT1 [YBR034C] | 8647869
r_4312: S-adenosyl-L-methionine:carnosine N-methyltransferase | S-adenosyl-L-methionine + carnosine ⇌ H+ + S-adenosyl-L-homocysteine + anserine | cytoplasm | 2.1.1.22 | YNL092W | -
r_4042: raffinose invertase | H2O + raffinose → D-fructose + melibiose | extracellular | - | - | 4967422

Genes: HIS6, HIS1, HIS4, HIS2, HIS5, HMT1, HIS7, HIS3, YNL092W